One subsystem of AGORA2 Escherichia coli P0301867 13, a genome-scale metabolic model of Escherichia coli P0301867 13, version 2.01: 3 reactions and 1 gene.

- H2O + 1D-myo-inositol 1-phosphate(2-) → myo-inositol + phosphate in the cytosol. Myo-Inositol 1-Phosphatase (EC 3.1.3.25), encoded by ECP030186713_RS14260. Rhea 27673; KEGG R01185; MetaNetX MNXR101570.
- H2O + 1D-myo-inositol 3-phosphate(2-) → myo-inositol + phosphate in the cytosol. Myo-Inositol 3-Phosphatase (EC 3.1.3.25), encoded by ECP030186713_RS14260. Rhea 30742; KEGG R01187; MetaNetX MNXR101574.
- H2O + 1D-myo-inositol 4-phosphate(2-) → myo-inositol + phosphate in the cytosol. Myo-Inositol 4-Phosphatase (EC 3.1.3.25), encoded by ECP030186713_RS14260. Rhea 30738; KEGG R01186; MetaNetX MNXR101579.

Subsystem: Inositol phosphate metabolism